One subsystem of Path2Models BMID000000141898, a genome-scale metabolic model of Rickettsia slovaca str. D-CWPP: 13 reactions and 9 genes.
The model assigns no subsystems; reactions are grouped by the KEGG pathway of their KEGG reaction, so a group may be only a fragment of its pathway. Arrows are two-way because the pipeline did not curate directions.

reaction | equation | compartment | EC | gene rule | PMID
UDP-N-acetylmuramoyl-L-alanyl-D-glutamyl-meso-2,6-diaminoheptanedioate:D-alanyl-D-alanine ligase(ADP-forming) | H(+) + UDP-N-acetylmuramoyl-L-alanyl-D-glutamyl-6-carboxy-L-lysyl-D-alanyl-D-alanine + ADP + phosphate <=> UDP-N-acetylmuramoyl-L-alanyl-D-gamma-glutamyl-meso-2,6-diaminoheptanedioate(4-) + ATP + D-alanyl-D-alanine | intracellular | 6.3.2.10, 6.3.2.15 | MC3_05075 | -
D-alanine:D-alanine ligase (ADP-forming) | H(+) + D-alanyl-D-alanine + ADP + phosphate <=> 2 D-alanine zwitterion + ATP | intracellular | 6.3.2.4 | MC3_01920 | -
UDP-N-acetylmuramoyl-L-alanyl-D-glutamyl-L-lysine:alanyl-D-alanine ligase (ADP-forming) | H(+) + ADP + UDP-N-acetyl-alpha-D-muramoyl-L-alanyl-gamma-D-glutamyl-L-lysyl-D-alanyl-D-alanine + phosphate <=> ATP + D-alanyl-D-alanine + UDP-N-acetylmuramoyl-L-alanyl-D-gamma-glutamyl-L-lysine(3-) | intracellular | 6.3.2.10 | MC3_05075 | -
UDP-N-acetylmuramoyl-L-alanyl-D-glutamate:(L)-meso-2,6-diaminoheptanedioate gamma-ligase (ADP-forming) | H(+) + UDP-N-acetylmuramoyl-L-alanyl-D-gamma-glutamyl-meso-2,6-diaminoheptanedioate(4-) + ADP + phosphate <=> ATP + meso-2,6-diaminopimelic acid dizwitterion + UDP-N-acetylmuramoyl-L-alanyl-D-glutamate(4-) | intracellular | 6.3.2.13 | MC3_05080 | -
UDP-N-acetylmuramoyl-L-alanine:D-glutamate ligase(ADP-forming) | H(+) + ADP + phosphate + UDP-N-acetylmuramoyl-L-alanyl-D-glutamate(4-) <=> UDP-N-acetylmuramoyl-L-alaninate(3-) + ATP + D-glutamate | intracellular | 6.3.2.9 | MC3_03165 | -
UDP-N-acetylmuramate:L-alanine ligase (ADP-forming) | H(+) + UDP-N-acetylmuramoyl-L-alaninate(3-) + ADP + phosphate <=> ATP + L-alanine zwitterion + UDP-N-acetyl-alpha-D-muramate | intracellular | 6.3.2.8 | MC3_01910 | -
UDP-N-acetylmuramate:NADP+ oxidoreductase | H(+) + NADH(2-) + UDP-N-acetyl-3-O-(1-carboxylatovinyl)-alpha-D-glucosamine <=> UDP-N-acetyl-alpha-D-muramate + NAD(+) | intracellular | 1.1.1.158 | MC3_01915 | -
UDP-N-acetylmuramate:NADP+ oxidoreductase | H(+) + UDP-N-acetyl-3-O-(1-carboxylatovinyl)-alpha-D-glucosamine + NADPH <=> NADP(+) + UDP-N-acetyl-alpha-D-muramate | intracellular | 1.1.1.158 | MC3_01915 | -
UDP-N-acetyl-D-glucosamine:N-acetyl-alpha-D-muramyl(oyl-L-Ala-gamma-D-Glu-L-Lys-D-Ala-D-Ala)-diphosphoundecaprenol 4-beta-N-acetylglucosaminlytransferase | H(+) + undecaprenyldiphosphonato-N-acetyl-(N-acetylglucosaminyl)muramoyl-L-alanyl-gamma-D-glutamyl-L-lysyl-D-alanyl-D-alanine + UDP <=> undecaprenyldiphosphonato-N-acetylmuramoyl-L-alanyl-D-gamma-glutamyl-L-lysyl-D-alanyl-D-alanine + UDP-N-acetyl-alpha-D-glucosamine(2-) | intracellular | 2.4.1.227 | MC3_03175 | -
UDPMurAc(oyl-L-Ala-D-gamma-Glu-L-Lys-D-Ala-D-Ala):undecaprenyl-phosphate phospho-N-acetylmuramoyl-pentapeptide-transferase | undecaprenyldiphosphonato-N-acetylmuramoyl-L-alanyl-D-gamma-glutamyl-L-lysyl-D-alanyl-D-alanine + UMP(2-) <=> UDP-N-acetyl-alpha-D-muramoyl-L-alanyl-gamma-D-glutamyl-L-lysyl-D-alanyl-D-alanine + ditrans,octacis-undecaprenyl phosphate | intracellular | 2.7.8.13 | MC3_05070 | -
UDP-N-acetylmuramoyl-L-alanyl-gamma-D-glutamyl-meso-2,6-diaminopimeloyl-D-alanyl-D-alanine:undecaprenyl-phosphate phospho-N-acetylmuramoyl-pentapeptide-transferase | UDP-N-acetylmuramoyl-L-alanyl-D-glutamyl-6-carboxy-L-lysyl-D-alanyl-D-alanine + ditrans,octacis-undecaprenyl phosphate <=> N-acetylmuramoyl-L-alanyl-D-glutamyl-meso-2,6-diaminopimelyl-D-alanyl-D-alanine-diphosphoundecaprenol + UMP(2-) | intracellular | 2.7.8.13 | MC3_05070 | -
UDP-N-acetyl-D-glucosamine:undecaprenyl-diphospho-N-acetylmuramoyl-L-alanyl-gamma-D-glutamyl-meso-2,6-diaminopimeloyl-D-alanyl-D-alanine 4-beta-N-acetylglucosaminlytransferase | H(+) + N-acetylmuramoyl-L-alanyl-D-glutamyl-meso-2,6-diaminopimelyl-D-alanyl-D-alanine-diphosphoundecaprenyl-N-acetylglucosamine + UDP <=> N-acetylmuramoyl-L-alanyl-D-glutamyl-meso-2,6-diaminopimelyl-D-alanyl-D-alanine-diphosphoundecaprenol + UDP-N-acetyl-alpha-D-glucosamine(2-) | intracellular | 2.4.1.227 | MC3_03175 | -
Phosphoenolpyruvate:UDP-N-acetyl-D-glucosamine 1-carboxyvinyl-transferase | UDP-N-acetyl-alpha-D-glucosamine(2-) + phosphoenolpyruvate <=> UDP-N-acetyl-3-O-(1-carboxylatovinyl)-alpha-D-glucosamine + phosphate | intracellular | 2.5.1.7 | MC3_04945 | -

Subsystem: Peptidoglycan biosynthesis